One subsystem of 1496.5705.PATRIC.KEGGprot.bhi (csbl/cdifficile_diet_interactions), a genome-scale metabolic model of an organism or community that the file does not name: 17 reactions and 22 genes.
The model file names no subsystems; reactions are grouped by the subsystem or pathway that their identifiers have in BiGG, VMH, KEGG or MetaCyc, so a group may be only a fragment of its pathway.
Gene identifiers with a prefix, such as cdf:CD630_31030, appear to be sequence matches in KEGG and can belong to other species.

1. Protein-N(pai)-phosphohistidine:sugar N(pai)-phosphotransferase, EC 2.7.1.69
   N-Acetylmuramate + Protein N-pros-phosphohistidine ⇌ 2-acetamido-3-O-[(1R)-1-carboxylatoethyl]-2-deoxy-6-O-phosphonato-beta-D-glucopyranose + Protein histidine  (cytosol)
   Genes: cdf:CD630_31030 or cdc:CD196_2357 or pdc:CDIF630_03341

2. Protein-N(pai)-phosphohistidine:sugar N(pai)-phosphotransferase, EC 2.7.1.69
   N-Acetyl-beta-D-glucosamine + Protein N-pros-phosphohistidine ⇌ N-Acetyl-D-glucosamine 6-phosphate + Protein histidine  (cytosol)
   Genes: cdc:CD196_2881

3. N-Acetyl-D-glucosamine 6-phosphate 2-epimerase, EC 5.1.3.9
   N-Acetyl-D-glucosamine 6-phosphate ⇌ N-Acetylmannosamine 6-phosphate  (cytosol)
   Genes: cdf:CD630_22410 or noe:CLI64_15455 or len:LEP3755_23670

4. N-Acetyl-D-glucosamine-6-phosphate amidohydrolase, EC 3.5.1.25
   H2O + N-Acetyl-D-glucosamine 6-phosphate ⇌ D-Glucosamine phosphate + Acetate  (cytosol)
   Genes: cdf:CD630_34530 or cdf:CD630_10100 or tto:Thethe_02000

5. D-Glucosamine-6-Phosphate Aminohydrolase (Ketol Isomerizing), EC 3.5.99.6
   H2O + D-Glucosamine phosphate ⇌ NH3 + 6-O-phosphonato-beta-D-fructofuranose  (cytosol)
   Genes: cdf:CD630_10110

6. Atp:D-Glucosamine 6-Phosphotransferase, EC 2.7.1.1, 2.7.1.8
   GLUM + ATP ⇌ ADP + H+ + D-Glucosamine phosphate  (cytosol)
   Genes: palb:EJC50_28960

7. Phosphoglucosamine Mutase, EC 5.4.2.10
   D-Glucosamine phosphate ⇌ D-Glucosamine1-phosphate  (cytosol)
   Genes: cdf:CD630_01190

8. Glucosamine-1-Phosphate N-Acetyltransferase, EC 2.3.1.157
   D-Glucosamine1-phosphate + Acetyl-CoA → CoA + H+ + N-Acetyl-D-glucosamine1-phosphate  (cytosol)
   Genes: cdf:CD630_35150

9. Udp-N-Acetylglucosamine Diphosphorylase, EC 2.7.7.23
   N-Acetyl-D-glucosamine1-phosphate + UTP ⇌ PPi + UDP-N-acetylglucosamine  (cytosol)
   Genes: cdf:CD630_35150

10. UDP-N-acetyl-D-glucosamine 2-epimerase, EC 5.1.3.14
   UDP-N-acetylglucosamine ⇌ UDP-N-acetyl-D-mannosamine  (cytosol)
   Genes: cdf:CD630_10330

11. Udp-N-Acetylglucosamine Hydro-Lyase (Inverting; Udp-2-Acetamido-2,6-Dideoxy-Beta-L-Arabino-Hexos-4-Ulose-Forming), EC 4.2.1.115
   UDP-N-acetylglucosamine → UDP-2-acetamido-2,6-dideoxy-beta-L-arabino-4-hexulose + H2O  (cytosol)
   Genes: gah:GAH_01467

12. Phosphoenolpyruvate:Udp-N-Acetyl-D-Glucosamine 1-Carboxyvinyl-Transferase, EC 2.5.1.7
   UDP-N-acetylglucosamine + Phosphoenolpyruvate → UDP-N-acetylglucosamine enolpyruvate + Phosphate  (cytosol)
   Genes: pdc:CDIF630_00239

13. UDP-N-acetylmuramate:NADP+ oxidoreductase, EC 1.1.1.158, 1.3.1.98
   NADP + UDP-MurNAc ⇌ UDP-N-acetylglucosamine enolpyruvate + NADPH + H+  (cytosol)
   Genes: cdf:CD630_34020

14. UDP-N-acetylmuramate:NADP+ oxidoreductase, EC 1.1.1.158, 1.3.1.98
   UDP-MurNAc + NAD ⇌ NADH + H+ + UDP-N-acetylglucosamine enolpyruvate  (cytosol)
   Genes: cdf:CD630_34020

15. N-Acetylmuramate 6-Phosphate Hydro-Lyase (N-Acetyl-D-Glucosamine 6-Phosphate Forming), EC 4.2.1.126
   2-acetamido-3-O-[(1R)-1-carboxylatoethyl]-2-deoxy-6-O-phosphonato-beta-D-glucopyranose + H2O ⇌ D-Lactate + N-Acetyl-D-glucosamine 6-phosphate  (cytosol)
   Genes: cdf:CD630_30460

16. chitobiose N-acetylglucosaminohydrolase, EC 3.2.1.52
   Chitobiose + H2O ⇌ 2 N-Acetyl-beta-D-glucosamine  (cytosol)
   Genes: abra:BN85314460 or erm:EYR00_13265

17. N-Acetylneuraminate pyruvate-lyase (N-acetyl-D-mannosamine-forming), EC 4.1.3.3
   5-acetamido-3,5-dideoxy-D-glycero-beta-D-galacto-non-2-ulopyranosonate ⇌ N-Acetyl-D-mannosamine + Pyruvate  (cytosol)
   Genes: cdf:CD630_22400

Genes: cdf:CD630_31030, cdc:CD196_2357, pdc:CDIF630_03341, abra:BN85314460, erm:EYR00_13265, cdc:CD196_2881, cdf:CD630_22410, noe:CLI64_15455, len:LEP3755_23670, cdf:CD630_34530, cdf:CD630_10100, tto:Thethe_02000, cdf:CD630_30460, cdf:CD630_10330, cdf:CD630_34020, cdf:CD630_22400, gah:GAH_01467, cdf:CD630_10110, pdc:CDIF630_00239, cdf:CD630_35150, palb:EJC50_28960, cdf:CD630_01190

Subsystem: Amino sugar and nucleotide sugar metabolism